Microbial metabolism in diverse environments - Leptospira interrogans serovar Lai IPAV
KEGG pathway lie01120
Organism: Leptospira interrogans serovar Lai IPAV (Prokaryotes > Bacteria > Spirochaetota > Leptospira)
Genes are placed on KEGG's reference pathway by orthology. The organism may not use every step.
Class: Pathway map

Pentose phosphate pathway, non-oxidative phase, fructose-6P => ribose-5P (module M00007, complete in this genome):
1) D-Fructose 6-phosphate + D-Glyceraldehyde 3-phosphate <=> D-Erythrose 4-phosphate + D-Xylulose 5-phosphate (R01067, EC 2.2.1.1). Catalysed by transketolase: LIF_A1272, LIF_A1273, LIF_A2155, LIF_A2591.
2) D-Erythrose 4-phosphate + D-Fructose 6-phosphate <=> Sedoheptulose 7-phosphate + D-Glyceraldehyde 3-phosphate. Sedoheptulose 7-phosphate + D-Glyceraldehyde 3-phosphate <=> D-Erythrose 4-phosphate + D-Fructose 6-phosphate (R08575, EC 2.2.1.2). Catalysed by transaldolase: mipB (LIF_A1865).
3) Sedoheptulose 7-phosphate + D-Glyceraldehyde 3-phosphate <=> D-Ribose 5-phosphate + D-Xylulose 5-phosphate (R01641, EC 2.2.1.1). Catalysed by transketolase: LIF_A1272, LIF_A1273, LIF_A2155, LIF_A2591.
4) D-Xylulose 5-phosphate <=> D-Ribulose 5-phosphate. D-Ribulose 5-phosphate <=> D-Xylulose 5-phosphate (R01529, EC 5.1.3.1). Catalysed by ribulose-phosphate 3-epimerase: rpe (LIF_A1957).
5) D-Ribulose 5-phosphate <=> D-Ribose 5-phosphate. D-Ribose 5-phosphate <=> D-Ribulose 5-phosphate (R01056, EC 5.3.1.6). Catalysed by ribose 5-phosphate isomerase B: rpiB (LIF_A0311).

Reductive pentose phosphate cycle (Calvin cycle) (module M00165, partly present):
1) CO2 + D-Ribulose 1,5-bisphosphate <=> 3-Phospho-D-glycerate. Reaction R00024. No gene is listed for this step.
2) 3-Phospho-D-glycerate <=> 3-Phospho-D-glyceroyl phosphate. ATP + 3-Phospho-D-glycerate <=> ADP + 3-Phospho-D-glyceroyl phosphate (R01512, EC 2.7.2.3). Catalysed by phosphoglycerate kinase: pgk (LIF_A1382).
3) 3-Phospho-D-glyceroyl phosphate <=> D-Glyceraldehyde 3-phosphate. D-Glyceraldehyde 3-phosphate + Orthophosphate + NAD+ <=> 3-Phospho-D-glyceroyl phosphate + NADH + H+ (R01061, EC 1.2.1.12). Catalysed by glyceraldehyde 3-phosphate dehydrogenase (phosphorylating): gapA (LIF_A1383).
4) D-Glyceraldehyde 3-phosphate <=> Glycerone phosphate (R01015, EC 5.3.1.1). Catalysed by triosephosphate isomerase (TIM): tpiA (LIF_A1377).
5) D-Glyceraldehyde 3-phosphate + Glycerone phosphate <=> D-Fructose 1,6-bisphosphate. D-Fructose 1,6-bisphosphate <=> Glycerone phosphate + D-Glyceraldehyde 3-phosphate (R01068, EC 4.1.2.13). Catalysed by fructose-bisphosphate aldolase, class I: fbaB (LIF_A1233).
6) D-Fructose 1,6-bisphosphate <=> D-Fructose 6-phosphate. D-Fructose 1,6-bisphosphate + H2O <=> D-Fructose 6-phosphate + Orthophosphate (R00762, EC 3.1.3.11). Catalysed by fructose-1,6-bisphosphatase I: fbp (LIF_A1814).
7) D-Fructose 6-phosphate + D-Glyceraldehyde 3-phosphate <=> D-Erythrose 4-phosphate + D-Xylulose 5-phosphate. Reaction R01067 (LIF_A1272, LIF_A1273, LIF_A2155, LIF_A2591), as in step 1 of module M00007.
8) D-Erythrose 4-phosphate + Glycerone phosphate <=> Sedoheptulose 1,7-bisphosphate. Sedoheptulose 1,7-bisphosphate <=> Glycerone phosphate + D-Erythrose 4-phosphate (R01829, EC 4.1.2.13). Catalysed by fructose-bisphosphate aldolase, class I: fbaB.
9) From the product of step 7: D-Erythrose 4-phosphate + D-Fructose 6-phosphate <=> Sedoheptulose 7-phosphate + D-Glyceraldehyde 3-phosphate. Reaction R08575 (mipB), as in step 2 of module M00007.
10) From the product of step 8: Sedoheptulose 1,7-bisphosphate <=> Sedoheptulose 7-phosphate. Reaction R01845. No gene is listed for this step.
11) Sedoheptulose 7-phosphate + D-Glyceraldehyde 3-phosphate <=> D-Ribose 5-phosphate + D-Xylulose 5-phosphate. Reaction R01641 (LIF_A1272, LIF_A1273, LIF_A2155, LIF_A2591), as in step 3 of module M00007.
12) D-Ribose 5-phosphate <=> D-Ribulose 5-phosphate. Reaction R01056 (rpiB), as in step 5 of module M00007.
13) From the product of step 11: D-Xylulose 5-phosphate <=> D-Ribulose 5-phosphate. Reaction R01529 (rpe), as in step 4 of module M00007.
14) D-Ribulose 5-phosphate <=> D-Ribulose 1,5-bisphosphate. Reaction R01523. No gene is listed for this step.

Pentose phosphate pathway (Pentose phosphate cycle) (module M00004, partly present):
1) beta-D-Glucose 6-phosphate <=> D-Glucono-1,5-lactone 6-phosphate. Reaction R02736 or R10907. No gene is listed for this step.
2) D-Glucono-1,5-lactone 6-phosphate <=> 6-Phospho-D-gluconate. D-Glucono-1,5-lactone 6-phosphate + H2O <=> 6-Phospho-D-gluconate (R02035, EC 3.1.1.31). Catalysed by 6-phosphogluconolactonase: nagB (LIF_A1308).
3) 6-Phospho-D-gluconate <=> D-Ribulose 5-phosphate. Reaction R01528 or R10221. No gene is listed for this step.
4) D-Ribulose 5-phosphate <=> D-Xylulose 5-phosphate. Reaction R01529 (rpe), as in step 4 of module M00007.
5) From the product of step 3: D-Ribulose 5-phosphate <=> D-Ribose 5-phosphate. Reaction R01056 (rpiB), as in step 5 of module M00007.
6) D-Ribose 5-phosphate + D-Xylulose 5-phosphate <=> Sedoheptulose 7-phosphate + D-Glyceraldehyde 3-phosphate. Reaction R01641 (LIF_A1272, LIF_A1273, LIF_A2155, LIF_A2591), as in step 3 of module M00007.
7) Sedoheptulose 7-phosphate + D-Glyceraldehyde 3-phosphate <=> D-Erythrose 4-phosphate + D-Fructose 6-phosphate. Reaction R08575 (mipB), as in step 2 of module M00007.
8) D-Erythrose 4-phosphate + D-Xylulose 5-phosphate <=> D-Fructose 6-phosphate + D-Glyceraldehyde 3-phosphate. Reaction R01067 (LIF_A1272, LIF_A1273, LIF_A2155, LIF_A2591), as in step 1 of module M00007.
9) D-Fructose 6-phosphate <=> alpha-D-Glucose 6-phosphate. alpha-D-Glucose 6-phosphate <=> D-Fructose 6-phosphate (R13199, EC 5.3.1.9). Catalysed by glucose-6-phosphate isomerase: pgi (LIF_A3108).
10) alpha-D-Glucose 6-phosphate <=> beta-D-Glucose 6-phosphate (R02739, EC 5.3.1.9). Catalysed by glucose-6-phosphate isomerase: pgi.

Ethylmalonyl pathway (module M00373, partly present):
1) Acetyl-CoA <=> Acetoacetyl-CoA. 2 Acetyl-CoA <=> CoA + Acetoacetyl-CoA (R00238, EC 2.3.1.16, 2.3.1.9). Catalysed by acetyl-CoA C-acetyltransferase: paaJ (LIF_A0680), paaJ (LIF_A2529), LIF_A3297; acetyl-CoA acyltransferase: LIF_A2200, LIF_A3278.
2) Acetoacetyl-CoA <=> (R)-3-Hydroxybutanoyl-CoA. Reaction R01977. No gene is listed for this step.
3) (R)-3-Hydroxybutanoyl-CoA <=> Crotonoyl-CoA. (R)-3-Hydroxybutanoyl-CoA <=> Crotonoyl-CoA + H2O (R03027, EC 4.2.1.55). Catalysed by 3-hydroxybutyryl-CoA dehydratase: maoC (LIF_A3279).
4) Crotonoyl-CoA <=> (2S)-Ethylmalonyl-CoA. (2S)-Ethylmalonyl-CoA + NADP+ <=> Crotonoyl-CoA + CO2 + NADPH + H+ (R09291, EC 1.3.1.85). Catalysed by crotonyl-CoA carboxylase/reductase: adhP (LIF_A0249).
5) (2S)-Ethylmalonyl-CoA <=> (2R)-Ethylmalonyl-CoA. Reaction R09979. No gene is listed for this step.
6) (2R)-Ethylmalonyl-CoA <=> (2S)-Methylsuccinyl-CoA (R09292, EC 5.4.99.63). Catalysed by ethylmalonyl-CoA mutase: sbm (LIF_B059).
7) (2S)-Methylsuccinyl-CoA <=> 2-Methylfumaryl-CoA. (2S)-Methylsuccinyl-CoA + Electron-transferring flavoprotein <=> 2-Methylfumaryl-CoA + Reduced electron-transferring flavoprotein (R09293, EC 1.3.8.12). Catalysed by (2S)-methylsuccinyl-CoA dehydrogenase: caiA (LIF_A0461).
8) 2-Methylfumaryl-CoA <=> L-erythro-3-Methylmalyl-CoA. L-erythro-3-Methylmalyl-CoA <=> 2-Methylfumaryl-CoA + H2O (R05076, EC 4.2.1.148). Catalysed by 2-methylfumaryl-CoA hydratase: LIF_A2151.
9) L-erythro-3-Methylmalyl-CoA <=> Propanoyl-CoA + Glyoxylate. Reaction R00934. No gene is listed for this step.
10) Glyoxylate <=> L-Malyl-CoA. Reaction R00473. No gene is listed for this step.
11) L-Malyl-CoA <=> (S)-Malate. Reaction R10612. No gene is listed for this step.
12) From the product of step 9: Propanoyl-CoA <=> (S)-Methylmalonyl-CoA. Reaction R01859. No gene is listed for this step.
13) (S)-Methylmalonyl-CoA <=> (R)-Methylmalonyl-CoA. Reaction R02765. No gene is listed for this step.
14) (R)-Methylmalonyl-CoA <=> Succinyl-CoA (R00833, EC 5.4.99.2). Catalysed by methylmalonyl-CoA mutase: sbm (LIF_B216), sbm (LIF_B217).

Assimilatory sulfate reduction, sulfate => H2S (module M00176, partly present):
1) Sulfate <=> Adenylyl sulfate. ATP + Sulfate <=> Diphosphate + Adenylyl sulfate (R00529, EC 2.7.7.4). Catalysed by sulfate adenylyltransferase subunit 1: cysN (LIF_A3366); sulfate adenylyltransferase subunit 2: cysD (LIF_A3367).
2) Adenylyl sulfate <=> 3'-Phosphoadenylyl sulfate. Reaction R00509. No gene is listed for this step.
3) 3'-Phosphoadenylyl sulfate <=> Sulfite. Thioredoxin + 3'-Phosphoadenylyl sulfate <=> Thioredoxin disulfide + Sulfite + Adenosine 3',5'-bisphosphate (R02021, EC 1.8.4.8). Catalysed by phosphoadenosine phosphosulfate reductase: cysH (LIF_A3368).
4) Sulfite <=> Hydrogen sulfide. Hydrogen sulfide + 6 Oxidized ferredoxin + 3 H2O <=> Sulfite + 6 Reduced ferredoxin + 6 H+ (R00859, EC 1.8.7.1). Catalysed by sulfite reductase (ferredoxin): cysI (LIF_A3363).

Further reactions:
Succinate <=> Fumarate. Quinone + Succinate <=> Hydroquinone + Fumarate (R02164, EC 1.3.5.1). Catalysed by succinate dehydrogenase flavoprotein subunit: sdhA (LIF_A1523); succinate dehydrogenase iron-sulfur subunit: LIF_A1522; succinate dehydrogenase cytochrome b subunit: LIF_A1524.
Fumarate <=> (S)-Malate. (S)-Malate <=> Fumarate + H2O (R01082, EC 4.2.1.2). Catalysed by fumarate hydratase, class II: fumC (LIF_A0159).
Oxaloacetate <=> (S)-Malate. (S)-Malate + NAD+ <=> Oxaloacetate + NADH + H+ (R00342, EC 1.1.1.37). Catalysed by malate dehydrogenase: mdh (LIF_A1738).
Succinate <=> Succinyl-CoA. ATP + Succinate + CoA <=> ADP + Orthophosphate + Succinyl-CoA (R00405, EC 6.2.1.5). Catalysed by succinyl-CoA synthetase alpha subunit: sucD (LIF_A0892); succinyl-CoA synthetase beta subunit: sucC (LIF_A0893).
2-Oxoglutarate <=> Isocitrate. Isocitrate + NADP+ <=> 2-Oxoglutarate + CO2 + NADPH + H+ (R00267, EC 1.1.1.42). Catalysed by isocitrate dehydrogenase: icd (LIF_A3240), leuB (LIF_A3324).
Isocitrate <=> cis-Aconitate. Isocitrate <=> cis-Aconitate + H2O (R01900, EC 4.2.1.3). Catalysed by aconitate hydratase A / 2-methylisocitrate dehydratase: acnA (LIF_B261).
cis-Aconitate <=> Citrate. Citrate <=> cis-Aconitate + H2O (R01325, EC 4.2.1.3). Catalysed by aconitate hydratase A / 2-methylisocitrate dehydratase: acnA.
Oxaloacetate + Acetyl-CoA <=> Citrate. Citrate + CoA <=> Acetyl-CoA + H2O + Oxaloacetate (R00351, EC 2.3.3.1). Catalysed by citrate synthase: gltA (LIF_A0546), gltA (LIF_A0645).
Isocitrate <=> Oxalosuccinate. Isocitrate + NADP+ <=> Oxalosuccinate + NADPH + H+ (R01899, EC 1.1.1.42). Catalysed by isocitrate dehydrogenase: icd, leuB.
Oxalosuccinate <=> 2-Oxoglutarate. Oxalosuccinate <=> 2-Oxoglutarate + CO2 (R00268, EC 1.1.1.42). Catalysed by isocitrate dehydrogenase: icd, leuB.
2-Oxoglutarate <=> L-Glutamate. L-Glutamate + NADP+ + H2O <=> 2-Oxoglutarate + Ammonia + NADPH + H+ (R00248, EC 1.4.1.13). Catalysed by glutamate synthase (NADPH) large chain: LIF_A0777.
Glycine <=> L-Serine. 5,10-Methylenetetrahydrofolate + Glycine + H2O <=> Tetrahydrofolate + L-Serine (R00945, EC 2.1.2.1). Catalysed by glycine hydroxymethyltransferase: glyA (LIF_A1127).
D-Glycerate <=> 2-Phospho-D-glycerate. D-Glycerate + ATP <=> 2-Phospho-D-glycerate + ADP (R08572, EC 2.7.1.165). Catalysed by glycerate 2-kinase: gckA (LIF_A2066).
2-Phospho-D-glycerate <=> Phosphoenolpyruvate. 2-Phospho-D-glycerate <=> Phosphoenolpyruvate + H2O (R00658, EC 4.2.1.11). Catalysed by enolase 1/2/3: eno (LIF_A1572).
trans-Cinnamate <=> cis-3-(3-Carboxyethenyl)-3,5-cyclohexadiene-1,2-diol. trans-Cinnamate + Oxygen + NADH + H+ <=> cis-3-(3-Carboxyethenyl)-3,5-cyclohexadiene-1,2-diol + NAD+ (R06783, EC 1.14.12.19). Catalysed by 3-phenylpropionate/trans-cinnamate dioxygenase ferredoxin component: nirD (LIF_A2866).
2-(1,2-Epoxy-1,2-dihydrophenyl)acetyl-CoA <=> 2-Oxepin-2(3H)-ylideneacetyl-CoA (R09837, EC 5.3.3.18). Catalysed by 2-(1,2-epoxy-1,2-dihydrophenyl)acetyl-CoA isomerase: caiD (LIF_A0748).
3-Oxo-5,6-dehydrosuberyl-CoA <=> 5-Carboxy-2-pentenoyl-CoA. 3-Oxo-5,6-dehydrosuberyl-CoA + CoA <=> 5-Carboxy-2-pentenoyl-CoA + Acetyl-CoA (R09839, EC 2.3.1.223). Catalysed by 2-(1,2-epoxy-1,2-dihydrophenyl)acetyl-CoA isomerase: caiD.
3-Oxoadipyl-CoA <=> Succinyl-CoA. Succinyl-CoA + Acetyl-CoA <=> CoA + 3-Oxoadipyl-CoA (R00829, EC 2.3.1.16). Catalysed by acetyl-CoA acyltransferase: LIF_A2200, LIF_A3278.
Acetate <=> Acetyl-CoA. ATP + Acetate + CoA <=> AMP + Diphosphate + Acetyl-CoA (R00235, EC 6.2.1.1). Catalysed by acetyl-CoA synthetase: acs (LIF_A3395).
10-Formyltetrahydrofolate <=> 5,10-Methenyltetrahydrofolate. 5,10-Methenyltetrahydrofolate + H2O <=> 10-Formyltetrahydrofolate + H+ (R01655, EC 3.5.4.9). Catalysed by methylenetetrahydrofolate dehydrogenase (NADP+) / methenyltetrahydrofolate cyclohydrolase: folD (LIF_A1499).
5,10-Methenyltetrahydrofolate <=> 5,10-Methylenetetrahydrofolate. 5,10-Methylenetetrahydrofolate + NADP+ <=> 5,10-Methenyltetrahydrofolate + NADPH (R01220, EC 1.5.1.5). Catalysed by methylenetetrahydrofolate dehydrogenase (NADP+) / methenyltetrahydrofolate cyclohydrolase: folD.
5,10-Methylenetetrahydrofolate <=> 5-Methyltetrahydrofolate. 5-Methyltetrahydrofolate + NAD+ <=> 5,10-Methylenetetrahydrofolate + NADH + H+ (R07168, EC 1.5.1.54). Catalysed by methylenetetrahydrofolate reductase (NADH): metF (LIF_B002).
(2R)-3-Sulfolactate <=> 3-Sulfopyruvate. (2R)-3-Sulfolactate + NAD+ <=> 3-Sulfopyruvate + NADH + H+ (R07136, EC 1.1.1.37). Catalysed by malate dehydrogenase: mdh.
L-Aspartate <=> 4-Phospho-L-aspartate. ATP + L-Aspartate <=> ADP + 4-Phospho-L-aspartate (R00480, EC 2.7.2.4). Catalysed by aspartate kinase: lysC (LIF_A0562).
4-Phospho-L-aspartate <=> L-Aspartate 4-semialdehyde. L-Aspartate 4-semialdehyde + Orthophosphate + NADP+ <=> 4-Phospho-L-aspartate + NADPH + H+ (R02291, EC 1.2.1.11). Catalysed by aspartate-semialdehyde dehydrogenase: asd (LIF_B283).
D-Fructose 6-phosphate <=> D-Fructose 1,6-bisphosphate. ATP + D-Fructose 6-phosphate <=> ADP + D-Fructose 1,6-bisphosphate (R00756, EC 2.7.1.11). Catalysed by 6-phosphofructokinase 1: pfkA (LIF_B090).
Oxaloacetate <=> Phosphoenolpyruvate. ATP + Oxaloacetate <=> ADP + Phosphoenolpyruvate + CO2 (R00341, EC 4.1.1.49). Catalysed by phosphoenolpyruvate carboxykinase (ATP): pckA (LIF_A0216).
(S)-Malate <=> Pyruvate + CO2. (S)-Malate + NADP+ <=> Pyruvate + CO2 + NADPH + H+ (R00216, EC 1.1.1.40). Catalysed by malate dehydrogenase (oxaloacetate-decarboxylating)(NADP+): sfcA (LIF_A0157).
(Z)-But-2-ene-1,2,3-tricarboxylate <=> (2S,3R)-3-Hydroxybutane-1,2,3-tricarboxylate. (2S,3R)-3-Hydroxybutane-1,2,3-tricarboxylate <=> (Z)-But-2-ene-1,2,3-tricarboxylate + H2O (R04425, EC 4.2.1.99). Catalysed by aconitate hydratase A / 2-methylisocitrate dehydratase: acnA.
Acetaldehyde <=> Acetate. Acetaldehyde + NAD+ + H2O <=> Acetate + NADH + H+ (R00710, EC 1.2.1.3). Catalysed by aldehyde dehydrogenase (NAD+): putA (LIF_A0712).
Pyruvate <=> Phosphoenolpyruvate. ATP + Pyruvate <=> ADP + Phosphoenolpyruvate (R00200, EC 2.7.1.40). Catalysed by pyruvate kinase: pykF (LIF_A2377), pykF (LIF_B281).
Pyruvate <=> Acetyl-CoA. Pyruvate + CoA + NAD+ <=> Acetyl-CoA + CO2 + NADH + H+ (R00209, EC 1.2.1.104). Catalysed by pyruvate dehydrogenase E1 component subunit alpha: acoA (LIF_A1625); pyruvate dehydrogenase E1 component subunit beta: acoB (LIF_A1624); dihydrolipoyl dehydrogenase: lpd (LIF_A0992), lpd (LIF_A2351); pyruvate dehydrogenase E2 component (dihydrolipoyllysine-residue acetyltransferase): aceF (LIF_A1623).
L-Glutamate <=> L-Glutamine. 2 L-Glutamate + NADP+ <=> L-Glutamine + 2-Oxoglutarate + NADPH + H+ (R00114, EC 1.4.1.13). Catalysed by glutamate synthase (NADPH) large chain: LIF_A0777.
2-Oxoglutarate <=> Succinyl-CoA. 2-Oxoglutarate + CoA + NAD+ <=> Succinyl-CoA + CO2 + NADH + H+ (R08549, EC 1.2.1.105). Catalysed by 2-oxoglutarate dehydrogenase E1 component: sucA (LIF_A0993); dihydrolipoyl dehydrogenase: lpd; 2-oxoglutarate dehydrogenase E2 component (dihydrolipoamide succinyltransferase): aceF (LIF_A0991).
L-Glutamyl-tRNA(Glu) <=> (S)-4-Amino-5-oxopentanoate. L-Glutamyl-tRNA(Glu) + NADPH + H+ <=> (S)-4-Amino-5-oxopentanoate + tRNA(Glu) + NADP+ (R04109, EC 1.2.1.70). Catalysed by glutamyl-tRNA reductase: LIF_B005.
(S)-4-Amino-5-oxopentanoate <=> 5-Aminolevulinate. 5-Aminolevulinate <=> (S)-4-Amino-5-oxopentanoate (R02272, EC 5.4.3.8). Catalysed by glutamate-1-semialdehyde 2,1-aminomutase: hemL (LIF_B008).
5-Aminolevulinate <=> Porphobilinogen. 2 5-Aminolevulinate <=> Porphobilinogen + 2 H2O (R00036, EC 4.2.1.24). Catalysed by porphobilinogen synthase: hemB (LIF_B007).
Porphobilinogen <=> Hydroxymethylbilane. 4 Porphobilinogen + H2O <=> Hydroxymethylbilane + 4 Ammonia (R00084, EC 2.5.1.61). Catalysed by hydroxymethylbilane synthase: hemC (LIF_B006).
Uroporphyrinogen III <=> Precorrin 2. 2 S-Adenosyl-L-methionine + Uroporphyrinogen III <=> 2 S-Adenosyl-L-homocysteine + Precorrin 2 (R03194, EC 2.1.1.107). Catalysed by uroporphyrin-III C-methyltransferase: LIF_A3365.
3-Phospho-D-glycerate <=> 3-Phosphonooxypyruvate. 3-Phospho-D-glycerate + NAD+ <=> 3-Phosphonooxypyruvate + NADH + H+ (R01513, EC 1.1.1.95). Catalysed by D-3-phosphoglycerate dehydrogenase / 2-oxoglutarate reductase: serA (LIF_A1315), serA (LIF_A1534).
Glycerone phosphate <=> Methylglyoxal. Glycerone phosphate <=> Methylglyoxal + Orthophosphate (R01016, EC 4.2.3.3). Catalysed by methylglyoxal synthase: mgsA (LIF_A0740).
D-Ribose 5-phosphate <=> 5-Phospho-alpha-D-ribose 1-diphosphate. ATP + D-Ribose 5-phosphate <=> AMP + 5-Phospho-alpha-D-ribose 1-diphosphate (R01049, EC 2.7.6.1). Catalysed by ribose-phosphate pyrophosphokinase: prsA (LIF_A3058).
L-Serine <=> O-Acetyl-L-serine. L-Serine + Acetyl-CoA <=> O-Acetyl-L-serine + CoA (R00586, EC 2.3.1.30). Catalysed by serine O-acetyltransferase: cysE (LIF_A0055), cysE (LIF_A1464).
Hydrogen sulfide + O-Acetyl-L-serine <=> Acetate + L-Cysteine. O-Acetyl-L-serine + Hydrogen sulfide <=> L-Cysteine + Acetate (R00897, EC 2.5.1.47). Catalysed by cysteine synthase: cysK (LIF_A1391).
L-Serine <=> 5,10-Methylenetetrahydromethanopterin. L-Serine + 5,6,7,8-Tetrahydromethanopterin <=> 5,10-Methylenetetrahydromethanopterin + Glycine + H2O (R09099, EC 2.1.2.1). Catalysed by glycine hydroxymethyltransferase: glyA.
2-Phospho-D-glycerate <=> 3-Phospho-D-glycerate (R01518, EC 5.4.2.11, 5.4.2.12). Catalysed by 2,3-bisphosphoglycerate-independent phosphoglycerate mutase: gpmI (LIF_A0377); 2,3-bisphosphoglycerate-dependent phosphoglycerate mutase: gpmB (LIF_B121).
alpha-D-Glucose 6-phosphate <=> beta-D-Fructose 6-phosphate (R02740, EC 5.3.1.9). Catalysed by glucose-6-phosphate isomerase: pgi.
4-Hydroxybenzoate <=> Phenol. 4-Hydroxybenzoate <=> Phenol + CO2 (R01238, EC 4.1.1.61). Catalysed by flavin prenyltransferase: ubiX (LIF_A1907); 4-hydroxybenzoate decarboxylase subunit C: ubiD (LIF_A1901).
L-Aspartate 4-semialdehyde <=> (2S,4S)-4-Hydroxy-2,3,4,5-tetrahydrodipicolinate. L-Aspartate 4-semialdehyde + Pyruvate <=> (2S,4S)-4-Hydroxy-2,3,4,5-tetrahydrodipicolinate + H2O (R10147, EC 4.3.3.7). Catalysed by 4-hydroxy-tetrahydrodipicolinate synthase: dapA (LIF_A2653).
3-Oxopimeloyl-CoA <=> Glutaryl-CoA. 3-Oxopimeloyl-CoA + CoA <=> Glutaryl-CoA + Acetyl-CoA (R05586, EC 2.3.1.16). Catalysed by acetyl-CoA acyltransferase: LIF_A2200, LIF_A3278.
Ammonia <=> L-Glutamine. ATP + L-Glutamate + Ammonia <=> ADP + Orthophosphate + L-Glutamine (R00253, EC 6.3.1.2). Catalysed by glutamine synthetase: glnA (LIF_A1058).
Acrylic acid <=> Acrylamide. Acrylic acid + Ammonia <=> Acrylamide + H2O (R05551, EC 3.5.1.4). Catalysed by amidase: gatA (LIF_A1072).
O-Succinyl-L-homoserine + Hydrogen sulfide <=> L-Homocysteine + Succinate (R01288, EC 2.5.1.48). Catalysed by cystathionine gamma-synthase: metC (LIF_A0102).
Thiosulfate <=> Sulfite. Thiosulfate + Cyanide ion <=> Sulfite + Thiocyanate (R01931, EC 2.8.1.1). Catalysed by thiosulfate/3-mercaptopyruvate sulfurtransferase: sseA (LIF_A2394).
D-Glucose 1-phosphate <=> UDP-glucose. UTP + D-Glucose 1-phosphate <=> Diphosphate + UDP-glucose (R00289, EC 2.7.7.9). Catalysed by UTP--glucose-1-phosphate uridylyltransferase: LIF_B206.
UDP-glucose <=> UDP-glucuronate. UDP-glucose + H2O + 2 NAD+ <=> UDP-glucuronate + 2 NADH + 2 H+ (R00286, EC 1.1.1.22). Catalysed by UDPglucose 6-dehydrogenase: ugd (LIF_A1170).
O-Phospho-L-serine <=> L-Serine. O-Phospho-L-serine + H2O <=> L-Serine + Orthophosphate (R00582, EC 3.1.3.3). Catalysed by phosphoserine phosphatase: serB (LIF_A1744).
D-Fructose 1-phosphate <=> Glycerone phosphate. D-Fructose 1-phosphate <=> Glycerone phosphate + D-Glyceraldehyde (R02568, EC 4.1.2.13). Catalysed by fructose-bisphosphate aldolase, class I: fbaB.
beta-D-Glucose <=> beta-D-Glucose 6-phosphate. ATP + beta-D-Glucose <=> ADP + beta-D-Glucose 6-phosphate (R01600, EC 2.7.1.2). Catalysed by glucokinase: nagC (LIF_A1149).
alpha-D-Glucose <=> alpha-D-Glucose 6-phosphate. ATP + alpha-D-Glucose <=> ADP + alpha-D-Glucose 6-phosphate (R01786, EC 2.7.1.2). Catalysed by glucokinase: nagC.
D-Glucose 1-phosphate <=> alpha-D-Glucose 6-phosphate (R00959, EC 5.4.2.2). Catalysed by phosphoglucomutase: manB (LIF_A1752).
Benzoyl phosphate <=> Benzoate. Benzoyl phosphate + H2O <=> Benzoate + Orthophosphate (R01421, EC 3.6.1.7). Catalysed by acylphosphatase: acyP (LIF_A3177).
Cholesterol <=> Cholest-4-en-3-one. Cholesterol + Oxygen <=> Cholest-4-en-3-one + Hydrogen peroxide (R01459, EC 1.1.3.6). Catalysed by cholesterol oxidase: LIF_A3194, LIF_A3195, LIF_A3201.
Pyridoxamine <=> Pyridoxal. Pyridoxamine + H2O + Oxygen <=> Pyridoxal + Ammonia + Hydrogen peroxide (R01710, EC 1.4.3.5). Catalysed by pyridoxamine 5'-phosphate oxidase: pdxH (LIF_A0945).
Pyridoxine <=> Pyridoxal. Pyridoxine + Oxygen <=> Pyridoxal + Hydrogen peroxide (R01711, EC 1.4.3.5). Catalysed by pyridoxamine 5'-phosphate oxidase: pdxH.
L-Homoserine <=> O-Phospho-L-homoserine. ATP + L-Homoserine <=> ADP + O-Phospho-L-homoserine (R01771, EC 2.7.1.39). Catalysed by homoserine kinase: thrB (LIF_A1734).
O-Phospho-L-homoserine <=> L-Threonine. O-Phospho-L-homoserine + H2O <=> L-Threonine + Orthophosphate (R01466, EC 4.2.3.1). Catalysed by threonine synthase: thrC (LIF_A3005).
L-Homoserine <=> L-Aspartate 4-semialdehyde. L-Homoserine + NAD+ <=> L-Aspartate 4-semialdehyde + NADH + H+ (R01773, EC 1.1.1.3). Catalysed by homoserine dehydrogenase: thrA (LIF_A2926).
L-Homoserine <=> L-Aspartate 4-semialdehyde. L-Homoserine + NADP+ <=> L-Aspartate 4-semialdehyde + NADPH + H+ (R01775, EC 1.1.1.3). Catalysed by homoserine dehydrogenase: thrA.
L-Homoserine <=> O-Succinyl-L-homoserine. Succinyl-CoA + L-Homoserine <=> CoA + O-Succinyl-L-homoserine (R01777, EC 2.3.1.46). Catalysed by homoserine O-acetyltransferase/O-succinyltransferase: met2 (LIF_A1667).
LL-2,6-Diaminoheptanedioate <=> meso-2,6-Diaminoheptanedioate (R02735, EC 5.1.1.7). Catalysed by diaminopimelate epimerase: dapF (LIF_A0073).
meso-2,6-Diaminoheptanedioate <=> L-Lysine. meso-2,6-Diaminoheptanedioate <=> L-Lysine + CO2 (R00451, EC 4.1.1.20). Catalysed by diaminopimelate decarboxylase: lysA (LIF_A0847).
D-Allose 6-phosphate <=> D-Allulose 6-phosphate (R09030, EC 5.3.1.6). Catalysed by ribose 5-phosphate isomerase B: rpiB.
3-Hydroxy-3-(4-methylpent-3-en-1-yl)glutaryl-CoA <=> 7-Methyl-3-oxo-6-octenoyl-CoA. 3-Hydroxy-3-(4-methylpent-3-en-1-yl)glutaryl-CoA <=> 7-Methyl-3-oxo-6-octenoyl-CoA + Acetate (R08090, EC 4.1.3.4). Catalysed by hydroxymethylglutaryl-CoA lyase: LIF_A0692.
7-Methyl-3-oxo-6-octenoyl-CoA <=> 5-Methylhex-4-enoyl-CoA + Acetyl-CoA. 7-Methyl-3-oxo-6-octenoyl-CoA + CoA <=> 5-Methylhex-4-enoyl-CoA + Acetyl-CoA (R08091, EC 2.3.1.16). Catalysed by acetyl-CoA acyltransferase: LIF_A2200, LIF_A3278.
5-Methyl-3-oxo-4-hexenoyl-CoA <=> 3-Methylcrotonyl-CoA. 5-Methyl-3-oxo-4-hexenoyl-CoA + CoA <=> 3-Methylcrotonyl-CoA + Acetyl-CoA (R08095, EC 2.3.1.16). Catalysed by acetyl-CoA acyltransferase: LIF_A2200, LIF_A3278.
O-Phospho-L-serine <=> 3-Phosphonooxypyruvate. O-Phospho-L-serine + 2-Oxoglutarate <=> 3-Phosphonooxypyruvate + L-Glutamate (R04173, EC 2.6.1.52). Catalysed by phosphoserine aminotransferase: serC (LIF_A0309).
2,3,4,5-Tetrahydrodipicolinate <=> (2S,4S)-4-Hydroxy-2,3,4,5-tetrahydrodipicolinate. 2,3,4,5-Tetrahydrodipicolinate + NAD+ + H2O <=> (2S,4S)-4-Hydroxy-2,3,4,5-tetrahydrodipicolinate + NADH + H+ (R04198, EC 1.17.1.8). Catalysed by 4-hydroxy-tetrahydrodipicolinate reductase: dapB (LIF_A2652).
2,3,4,5-Tetrahydrodipicolinate <=> (2S,4S)-4-Hydroxy-2,3,4,5-tetrahydrodipicolinate. 2,3,4,5-Tetrahydrodipicolinate + NADP+ + H2O <=> (2S,4S)-4-Hydroxy-2,3,4,5-tetrahydrodipicolinate + NADPH + H+ (R04199, EC 1.17.1.8). Catalysed by 4-hydroxy-tetrahydrodipicolinate reductase: dapB.
N-Succinyl-LL-2,6-diaminoheptanedioate <=> N-Succinyl-2-L-amino-6-oxoheptanedioate. N-Succinyl-LL-2,6-diaminoheptanedioate + 2-Oxoglutarate <=> N-Succinyl-2-L-amino-6-oxoheptanedioate + L-Glutamate (R04475, EC 2.6.1.17). Catalysed by acetylornithine/N-succinyldiaminopimelate aminotransferase: argD (LIF_A1751).
Chloroacetaldehyde <=> Chloroacetic acid. Chloroacetaldehyde + NAD+ + H2O <=> Chloroacetic acid + NADH + H+ (R05286, EC 1.2.1.3). Catalysed by aldehyde dehydrogenase (NAD+): putA.
Chloroacetic acid <=> Glycolate. Chloroacetic acid + H2O <=> Glycolate + Hydrochloric acid (R05287, EC 3.8.1.2). Catalysed by 2-haloacid dehalogenase: LIF_A0071, LIF_A0443, LIF_A1185.
trans-3-Chloroallyl aldehyde <=> trans-3-Chloroacrylic acid. trans-3-Chloroallyl aldehyde + H2O <=> trans-3-Chloroacrylic acid + 2 H+ (R05237, EC 1.2.1.3). Catalysed by aldehyde dehydrogenase (NAD+): putA.
cis-3-Chloroallyl aldehyde <=> cis-3-Chloroacrylic acid. cis-3-Chloroallyl aldehyde + H2O <=> cis-3-Chloroacrylic acid + 2 H+ (R05238, EC 1.2.1.3). Catalysed by aldehyde dehydrogenase (NAD+): putA.
Benzoylacetyl-CoA <=> Benzoyl-CoA. Benzoylacetyl-CoA + CoA <=> Benzoyl-CoA + Acetyl-CoA (R05506, EC 2.3.1.16). Catalysed by acetyl-CoA acyltransferase: LIF_A2200, LIF_A3278.
Phenylpropanoate <=> cis-3-(Carboxy-ethyl)-3,5-cyclo-hexadiene-1,2-diol. Phenylpropanoate + Oxygen + NADH + H+ <=> cis-3-(Carboxy-ethyl)-3,5-cyclo-hexadiene-1,2-diol + NAD+ (R06782, EC 1.14.12.19). Catalysed by 3-phenylpropionate/trans-cinnamate dioxygenase ferredoxin component: nirD.
N-Cyclohexylformamide <=> Cyclohexyl isocyanide. N-Cyclohexylformamide <=> Cyclohexyl isocyanide + H2O (R05771, EC 4.2.1.103). Catalysed by cyclohexyl-isocyanide hydratase: LIF_A0444.
2-Phenylacetamide <=> Phenylacetic acid. 2-Phenylacetamide + H2O <=> Phenylacetic acid + Ammonia (R02540, EC 3.5.1.4). Catalysed by amidase: gatA.
Benzamide <=> Benzoate. Benzamide + H2O <=> Benzoate + Ammonia (R05590, EC 3.5.1.4). Catalysed by amidase: gatA.
3,24-Dioxocholest-4-en-26-oyl-CoA <=> 3-Oxochol-4-en-24-oyl-CoA. 3,24-Dioxocholest-4-en-26-oyl-CoA + CoA <=> 3-Oxochol-4-en-24-oyl-CoA + Propanoyl-CoA (R13467, EC 2.3.1.16). Catalysed by acetyl-CoA acyltransferase: LIF_A2200, LIF_A3278.
3,22-Dioxochol-4-en-24-oyl-CoA <=> 3-Oxopregnene-20-carboxyl-CoA. 3,22-Dioxochol-4-en-24-oyl-CoA + CoA <=> 3-Oxopregnene-20-carboxyl-CoA + Acetyl-CoA (R13471, EC 2.3.1.16). Catalysed by acetyl-CoA acyltransferase: LIF_A2200, LIF_A3278.
3-[(3aS,4S,5R,7aS)-5-Hydroxy-7a-methyl-1-oxooctahydro-1H-inden-4-yl]-3-oxopropanoyl-CoA <=> (3aS,4S,5R,7aS)-5-Hydroxy-7a-methyl-1-oxooctahydro-1H-indene-4-carboxyl-CoA + Acetyl-CoA. 3-[(3aS,4S,5R,7aS)-5-Hydroxy-7a-methyl-1-oxooctahydro-1H-inden-4-yl]-3-oxopropanoyl-CoA + CoA <=> (3aS,4S,5R,7aS)-5-Hydroxy-7a-methyl-1-oxooctahydro-1H-indene-4-carboxyl-CoA + Acetyl-CoA (R13479, EC 2.3.1.16). Catalysed by acetyl-CoA acyltransferase: LIF_A2200, LIF_A3278.
9-Carboxy-6-methyl-3,7-dioxononanoyl-CoA <=> 7-Carboxy-4-methyl-5-oxoheptanoyl-CoA. 9-Carboxy-6-methyl-3,7-dioxononanoyl-CoA + CoA <=> 7-Carboxy-4-methyl-5-oxoheptanoyl-CoA + Acetyl-CoA (R13483, EC 2.3.1.16). Catalysed by acetyl-CoA acyltransferase: LIF_A2200, LIF_A3278.

Other genes on the map:
caiB (LIF_A2534): acyl-CoA transferase/carnitine dehydratase [K01796; EC 5.1.99.4]

Modules complete in this genome:
Pentose phosphate pathway, non-oxidative phase, fructose-6P => ribose-5P (M00007)

Related pathways:
Glycolysis / Gluconeogenesis; Citrate cycle (TCA cycle); Pentose phosphate pathway; Fructose and mannose metabolism; Ascorbate and aldarate metabolism; Purine metabolism; Glycine, serine and threonine metabolism; Lysine biosynthesis; Lysine degradation; Tyrosine metabolism; Phenylalanine metabolism; Benzoate degradation; Inositol phosphate metabolism; Pyruvate metabolism; Chloroalkane and chloroalkene degradation; Aminobenzoate degradation; Glyoxylate and dicarboxylate metabolism; Styrene degradation; Methane metabolism; Carbon fixation by Calvin cycle; Other carbon fixation pathways; Vitamin B6 metabolism; Nicotinate and nicotinamide metabolism; Pinene, camphor and geraniol degradation; Nitrogen metabolism; Sulfur metabolism
